AGORA2 Enterococcus faecium 7330381 1: Galactose metabolism
Organism: Enterococcus faecium 7330381 1
7 reactions and 9 genes.

- H2O + Lactose => D-Galactose + D-glucose in the cytosol. b-galactosidase (EC 3.2.1.23), encoded by SE5_RS13950 or SE5_RS13945.
- ATP + D-Galactose => ADP + D-galactopyranose 1-phosphate + H+ in the cytosol. Galactokinase (EC 2.7.1.6), encoded by SE5_RS06485.
- D-galactopyranose 1-phosphate + H+ + UTP <=> Diphosphate + UDP-D-galactose(2-) in the cytosol. Galactose-1-Phosphate Uridylyltransferase (EC 2.7.7.10, 2.7.7.64), encoded by SE5_RS14450.
- UDPglucose <=> UDP-D-galactose(2-) in the cytosol. UDPglucose 4-Epimerase (EC 5.1.3.2), encoded by SE5_RS14455 or SE5_RS10795.
- D-galactopyranose 1-phosphate + UDPglucose <=> D-Glucose 1-phosphate + UDP-D-galactose(2-) in the cytosol. UDPglucose-Hexose-1-Phosphate Uridylyltransferase (EC 2.7.7.12), no gene assigned.
- D-Glucose 1-phosphate + H+ + UTP <=> Diphosphate + UDPglucose in the cytosol. UTP-Glucose-1-Phosphate Uridylyltransferase (EC 2.7.7.9), encoded by SE5_RS08030 or SE5_RS03375.
- D-Tagatose 1,6-biphosphate <=> Dihydroxyacetone phosphate + Glyceraldehyde 3-phosphate in the cytosol. Tagatose-bisphosphate aldolase (EC 4.1.2.40), encoded by SE5_RS08270.

Genes: SE5_RS06485, SE5_RS14450, SE5_RS08030, SE5_RS03375, SE5_RS13950, SE5_RS13945, SE5_RS08270, SE5_RS14455, SE5_RS10795